Nicotinate and nicotinamide metabolism in Corynebacterium jeikeium K411
Subsystem of 306537.10 (emmamglass/ProbioticsAndWomensHealth), a genome-scale metabolic model of Corynebacterium jeikeium K411. It holds 16 reactions and 19 genes.
The model file names no subsystems; reactions are grouped by the subsystem or pathway that their identifiers have in BiGG, VMH, KEGG or MetaCyc, so a group may be only a fragment of its pathway.
The model names genes by KEGG entries, such as cgy:CGLY_06900. These are probably homologs, not this organism's own genes.

- NAD + NADPH ⇌ NADH + NADP in the cytosol. Nad(P)(+) Transhydrogenase (B-Specific) (EC 1.6.1.1, 1.6.1.2, 1.6.1.3), encoded by cgy:CGLY_06900.
- ATP + NAD ⇌ NADP + ADP + H+ in the cytosol. Rxnbwi-19.X (EC 2.7.1.23), encoded by actn:L083_6440 or cjk:jk0865.
- Iminoaspartate + Glycerone-phosphate → Quinolinate + 2 H2O + Phosphate + H+ in the cytosol. Quinolinate Synthase (EC 2.5.1.72), encoded by cjk:jk0783.
- H2O + NAD → AMP + 2 H+ + Nicotinamide ribonucleotide in the cytosol. NAD diphosphatase (EC 3.6.1.22, 3.6.1.9), encoded by mpa:MAP_3299c.
- Nicotinamide ribonucleotide + H2O ⇌ N-Ribosylnicotinamide + Phosphate in the cytosol. Nicotinamide ribonucleotide phosphohydrolase (EC 3.1.3.5), encoded by bln:Blon_2163 or bih:BIP78_1623 or kpl:KPaMU14_01875 or cjk:jk1044.
- Phosphate + N-Ribosylnicotinamide ⇌ Nicotinamide + H+ + Ribose 1-phosphate in the cytosol. N-Ribosylnicotinamide:orthophosphate ribosyltransferase (EC 2.4.2.1), encoded by cjk:jk1674.
- H2O + Nicotinamide ⇌ NH3 + Niacin in the cytosol. Nicotinamidase (EC 3.5.1.19, 3.5.1.4), encoded by cjk:jk1464.
- PPi + Nicotinate ribonucleotide ⇌ Niacin + PRPP in the cytosol. Nicotinate Phosphoribosyltransferase (EC 2.4.2.11), encoded by aaxa:NCTC10138_01451 or cjk:jk0492.
- Nicotinate D-ribonucleoside + Phosphate ⇌ H+ + Niacin + Ribose 1-phosphate in the cytosol. Nicotinate D-ribonucleoside:orthophosphate ribosyltransferase (EC 2.4.2.1), encoded by cjk:jk1674.
- H2O + N-Ribosylnicotinamide → beta-D-Ribofuranose + H+ + Nicotinamide in the cytosol. N-ribosylnicotinamide ribohydrolase (EC 3.2.2.-, 3.2.2.1), encoded by cjk:jk0233 or cjk:jk2078.
- H2O + Nicotinamide ribonucleotide ⇌ NH3 + Nicotinate ribonucleotide in the cytosol. Nicotinamide-D-ribonucleotide amidohydrolase (EC 3.5.1.42), encoded by cjk:jk1123.
- Nicotinate ribonucleotide + H2O → Nicotinate D-ribonucleoside + Phosphate in the cytosol. Nicotinate D-ribonucleotide phosphohydrolase (EC 3.1.3.5), encoded by bln:Blon_2163 or bih:BIP78_1623 or kpl:KPaMU14_01875 or cjk:jk1044.
- ATP + Nicotinate ribonucleotide → Deamido-NAD + PPi in the cytosol. Atp:Nicotinamide-Nucleotide Adenylyltransferase, Nucleus (EC 2.7.7.1, 2.7.7.18), encoded by cjk:jk0567 or mul:MUL_3692.
- ATP + NH3 + Deamido-NAD → NAD + PPi + AMP + 2 H+ in the cytosol. Nad(+) Synthetase (EC 6.3.1.5, 6.3.5.1), encoded by cjk:jk0474.
- H2O + Deamido-NAD ⇌ AMP + 2 H+ + Nicotinate ribonucleotide in the cytosol. Deamino-NAD+ nucleotidohydrolase (EC 3.6.1.22, 3.6.1.9), encoded by mpa:MAP_3299c.
- ATP + Nicotinamide ribonucleotide ⇌ NAD + PPi in the cytosol. Atp:Nicotinamide-Nucleotide Adenylyltransferase, Nucleus (EC 2.7.7.1, 2.7.7.18), encoded by cjk:jk0567 or mul:MUL_3692.

Genes: cgy:CGLY_06900, bln:Blon_2163, bih:BIP78_1623, kpl:KPaMU14_01875, cjk:jk1044, cjk:jk1123, actn:L083_6440, cjk:jk0865, aaxa:NCTC10138_01451, cjk:jk0492, cjk:jk1674, cjk:jk0783, cjk:jk0567, mul:MUL_3692, cjk:jk0474, cjk:jk0233, cjk:jk2078, mpa:MAP_3299c, cjk:jk1464